Bifidobacterium shunt in an organism or community that the file does not name
Subsystem of UTI89 (PaulineGHG/aucomana), a genome-scale metabolic model of an organism or community that the file does not name. It holds 12 reactions and 32 genes.

1. transketolase II (1TRANSKETO-RXN)
   D-sedoheptulose 7-phosphate + D-glyceraldehyde 3-phosphate <=> D-ribose 5-phosphate + D-xylulose 5-phosphate  (cytosol)
   Genes: (UTI89_C2789 and UTI89_C4400) or (UTI89_C3323) or (UTI89_C4400) or (UTI89_C2789)

2. ribose 5-phosphate isomerase B (RIB5PISOM-RXN)
   D-ribose 5-phosphate <=> D-ribulose 5-phosphate  (cytosol)
   Genes: (UTI89_C3300) or (UTI89_C4685)

3. D-ribulose-5-phosphate 3-epimerase (RIBULP3EPIM-RXN)
   D-ribulose 5-phosphate <=> D-xylulose 5-phosphate  (cytosol)
   Genes: (UTI89_C3884) or (UTI89_C4681)

4. enolase (2PGADEHYDRAT-RXN)
   2-phospho-D-glycerate <=> H2O + phosphoenolpyruvate  (cytosol)
   Genes: (UTI89_C1768) or (UTI89_C3148) or (UTI89_C4552)

5. pyruvate kinase I (PEPDEPHOS-RXN)
   H+ + phosphoenolpyruvate + ADP => pyruvate + ATP  (cytosol)
   Genes: (UTI89_C2058) or (UTI89_C1868)

6. 2,3-bisphosphoglycerate-independent phosphoglycerate mutase (3PGAREARR-RXN)
   2-phospho-D-glycerate <=> 3-phospho-D-glycerate  (cytosol)
   Genes: (UTI89_C4157) or (UTI89_C0752) or (UTI89_C5168)

7. phosphoglycerate kinase (PHOSGLYPHOS-RXN)
   3-phospho-D-glycerate + ATP <=> 3-phospho-D-glyceroyl phosphate + ADP  (cytosol)
   Genes: UTI89_C3309

8. glyceraldehyde-3-phosphate dehydrogenase A (GAPOXNPHOSPHN-RXN)
   D-glyceraldehyde 3-phosphate + phosphate + NAD+ <=> H+ + 3-phospho-D-glyceroyl phosphate + NADH  (cytosol)
   Genes: (UTI89_C1638) or (UTI89_C1975)

9. acetate kinase (ACETATEKIN-RXN)
   ATP + acetate <=> ADP + acetyl phosphate  (cytosol)
   Genes: (UTI89_C2579) or (UTI89_C3550) or (UTI89_C2052)

10. putative NAGC-like transcriptional regulator (GLUCOKIN-RXN)
   D-glucopyranose + ATP => D-glucopyranose 6-phosphate + ADP + H+  (cytosol)
   Genes: (UTI89_C1781) or (UTI89_C1247) or (UTI89_C2720) or (UTI89_C0670) or (UTI89_C1393) or (UTI89_C1392) or (UTI89_C3652)

11. glucose-6-phosphate isomerase (PGLUCISOM-RXN)
   D-glucopyranose 6-phosphate <=> β-D-fructofuranose 6-phosphate  (cytosol)
   Genes: UTI89_C4593

12. transaldolase B (TRANSALDOL-RXN)
   D-sedoheptulose 7-phosphate + D-glyceraldehyde 3-phosphate <=> β-D-fructofuranose 6-phosphate + D-erythrose 4-phosphate  (cytosol)
   Genes: (UTI89_C0009) or (UTI89_C2788) or (UTI89_C0828)